A KEGG organism pathway
Organism: Mycobacterium tuberculosis H37Ra (Prokaryotes > Bacteria > Actinomycetota > Mycobacterium) (part 5 of 8)
Genes are placed on KEGG's reference pathway by orthology. The organism may not use every step.

Reaction sequence 68 (genes listed for only part of it)
(1) Sulfur-carrier protein <=> Adenylyl-[sulfur-carrier protein]. Reaction R07459. No gene is listed for this step.
(2) Adenylyl-[sulfur-carrier protein] <=> Thiocarboxy-[sulfur-carrier protein]. Reaction R07461. No gene is listed for this step.
(3) New starting compound: Glycine <=> Iminoglycine. Glycine + Oxygen <=> Iminoglycine + Hydrogen peroxide (R07463, EC 1.4.3.19). Catalysed by glycine oxidase: thiO (MRA_0421).
(4) 1-Deoxy-D-xylulose 5-phosphate + Iminoglycine + Thiocarboxy-[sulfur-carrier protein] <=> 2-[(2R,5Z)-2-Carboxy-4-methylthiazol-5(2H)-ylidene]ethyl phosphate. 1-Deoxy-D-xylulose 5-phosphate + Iminoglycine + Thiocarboxy-[sulfur-carrier protein] <=> 2-[(2R,5Z)-2-Carboxy-4-methylthiazol-5(2H)-ylidene]ethyl phosphate + Sulfur-carrier protein + 2 H2O (R10247, EC 2.8.1.10). Catalysed by thiazole synthase: thiG (MRA_0423).
(5) 2-[(2R,5Z)-2-Carboxy-4-methylthiazol-5(2H)-ylidene]ethyl phosphate <=> 2-(2-Carboxy-4-methylthiazol-5-yl)ethyl phosphate. Reaction R09977. No gene is listed for this step.
(6) New starting compound: Aminoimidazole ribotide <=> 4-Amino-2-methyl-5-(phosphooxymethyl)pyrimidine. Aminoimidazole ribotide + S-Adenosyl-L-methionine <=> 4-Amino-2-methyl-5-(phosphooxymethyl)pyrimidine + 5'-Deoxyadenosine + L-Methionine + Formate + CO (R03472, EC 4.1.99.17). Catalysed by phosphomethylpyrimidine synthase: thiC (MRA_0429).
(7) 4-Amino-2-methyl-5-(phosphooxymethyl)pyrimidine <=> 4-Amino-5-hydroxymethyl-2-methylpyrimidine diphosphate. ATP + 4-Amino-2-methyl-5-(phosphooxymethyl)pyrimidine <=> ADP + 4-Amino-5-hydroxymethyl-2-methylpyrimidine diphosphate (R04509, EC 2.7.4.7). Catalysed by hydroxymethylpyrimidine/phosphomethylpyrimidine kinase: thiD (MRA_0428).
(8) 4-Amino-5-hydroxymethyl-2-methylpyrimidine diphosphate + 2-(2-Carboxy-4-methylthiazol-5-yl)ethyl phosphate <=> Thiamin monophosphate. 4-Amino-5-hydroxymethyl-2-methylpyrimidine diphosphate + 2-(2-Carboxy-4-methylthiazol-5-yl)ethyl phosphate <=> Thiamin monophosphate + Diphosphate + CO2 (R10712, EC 2.5.1.3). Catalysed by thiamine-phosphate pyrophosphorylase: thiE (MRA_0420).
(9) Thiamin monophosphate <=> Thiamin diphosphate. ATP + Thiamin monophosphate <=> ADP + Thiamin diphosphate (R00617, EC 2.7.4.16). Catalysed by thiamine-monophosphate kinase: thiL (MRA_3006).

Reaction sequence 69 (genes listed for only part of it)
(1) D-Glucose 1-phosphate <=> ADP-glucose. Reaction R00948 (glgC), as in step 3 of reaction sequence 40.
(2) ADP-glucose <=> Amylose. Reaction R02421. No gene is listed for this step.
(3) Amylose <=> Starch. Reaction R02110 (glgB, MRA_3062), as in step 5 of reaction sequence 40.
(4) Starch <=> Maltodextrin. Starch + n H2O <=> (n+1) Maltodextrin (R11261, EC 3.2.1.68). Catalysed by isoamylase: treX (MRA_1576).
(5) Maltodextrin <=> 1-alpha-D-[(1->4)-alpha-D-Glucosyl](n-1)-alpha-D-glucopyranoside (R01824, EC 5.4.99.15). Catalysed by (1->4)-alpha-D-glucan 1-alpha-D-glucosylmutase: treY (MRA_1575).
(6) 1-alpha-D-[(1->4)-alpha-D-Glucosyl](n-1)-alpha-D-glucopyranoside <=> alpha,alpha-Trehalose. 1-alpha-D-[(1->4)-alpha-D-Glucosyl](n-1)-alpha-D-glucopyranoside + H2O <=> alpha,alpha-Trehalose + Maltodextrin (R11256, EC 3.2.1.141). Catalysed by maltooligosyltrehalose trehalohydrolase: treZ (MRA_1574).

Reaction sequence 70 (genes listed for only part of it)
(1) GTP <=> (8S)-3',8-Cyclo-7,8-dihydroguanosine 5'-triphosphate. GTP + S-Adenosyl-L-methionine + Reduced acceptor <=> (8S)-3',8-Cyclo-7,8-dihydroguanosine 5'-triphosphate + 5'-Deoxyadenosine + L-Methionine + Acceptor (R09394, EC 4.1.99.22). Catalysed by GTP 3',8-cyclase: moaA2 (MRA_0876), moaA1 (MRA_3141).
(2) (8S)-3',8-Cyclo-7,8-dihydroguanosine 5'-triphosphate <=> Precursor Z. (8S)-3',8-Cyclo-7,8-dihydroguanosine 5'-triphosphate + H2O <=> Precursor Z + Diphosphate (R11372, EC 4.6.1.17). Catalysed by cyclic pyranopterin monophosphate synthase: moaC2 (MRA_0871), moaC1 (MRA_3143), moaC3 (MRA_3366).
(3) Precursor Z <=> Molybdopterin. Precursor Z + 2 Thiocarboxy-[sulfur-carrier protein] <=> Molybdopterin + 2 Sulfur-carrier protein (R09395, EC 2.8.1.12). Catalysed by molybdopterin synthase catalytic subunit: moaE2 (MRA_0873), moaE1 (MRA_3151); MoaE-MoaD fusion protein: moaX (MRA_3365).
(4) Molybdopterin <=> Adenylated molybdopterin. Reaction R09726. No gene is listed for this step.
(5) Adenylated molybdopterin <=> Molybdoenzyme molybdenum cofactor. Adenylated molybdopterin + Molybdate <=> Molybdoenzyme molybdenum cofactor + AMP + H2O (R09735, EC 2.10.1.1). Catalysed by molybdopterin molybdotransferase: moeA2 (MRA_0443), moeA1 (MRA_1001).

Reaction sequence 71
(1) Chorismate <=> Prephenate (R01715, EC 5.4.99.5). Catalysed by chorismate mutase: MRA_0955, MRA_1896.
(2) Prephenate <=> Phenylpyruvate. Prephenate <=> Phenylpyruvate + H2O + CO2 (R01373, EC 4.2.1.51). Catalysed by prephenate dehydratase: pheA (MRA_3878).
(3) Phenylpyruvate <=> L-Phenylalanine. L-Phenylalanine + 2-Oxoglutarate <=> Phenylpyruvate + L-Glutamate (R00694, EC 2.6.1.9). Catalysed by histidinol-phosphate aminotransferase: hisC1, cobC, hisC2.

Reaction sequence 72
(1) Chorismate <=> Prephenate. Reaction R01715 (MRA_0955, MRA_1896), as in step 1 of reaction sequence 71.
(2) Prephenate <=> 3-(4-Hydroxyphenyl)pyruvate. Prephenate + NAD+ <=> 3-(4-Hydroxyphenyl)pyruvate + CO2 + NADH + H+ (R01728, EC 1.3.1.12). Catalysed by prephenate dehydrogenase: tyrA (MRA_3792).
(3) 3-(4-Hydroxyphenyl)pyruvate <=> L-Tyrosine. L-Tyrosine + 2-Oxoglutarate <=> 3-(4-Hydroxyphenyl)pyruvate + L-Glutamate (R00734, EC 2.6.1.9). Catalysed by histidinol-phosphate aminotransferase: hisC1, cobC, hisC2.

Reaction sequence 73 (genes listed for only part of it)
(1) L-Methionine <=> S-Adenosyl-L-methionine. Orthophosphate + Diphosphate + S-Adenosyl-L-methionine <=> ATP + L-Methionine + H2O (R00177, EC 2.5.1.6). Catalysed by S-adenosylmethionine synthetase: metK (MRA_1401).
(2) S-Adenosyl-L-methionine <=> S-Adenosyl-L-homocysteine. Reaction R04858. No gene is listed for this step.
(3) S-Adenosyl-L-homocysteine <=> L-Homocysteine. S-Adenosyl-L-homocysteine + H2O <=> Adenosine + L-Homocysteine (R00192, EC 3.13.2.1). Catalysed by adenosylhomocysteinase: sahH (MRA_3289).
(4) L-Serine + L-Homocysteine <=> L-Cystathionine. L-Serine + L-Homocysteine <=> L-Cystathionine + H2O (R01290, EC 4.2.1.22). Catalysed by cystathionine beta-synthase: cbs (MRA_1087).

Reaction sequence 74 (genes listed for only part of it)
(1) Tetrahydrofolate <=> 5,10-Methylenetetrahydrofolate. 5,10-Methylenetetrahydrofolate + Glycine + H2O <=> Tetrahydrofolate + L-Serine (R00945, EC 2.1.2.1). Catalysed by glycine hydroxymethyltransferase: glyA2 (MRA_0072), glyA1 (MRA_1104).
(2) 5,10-Methylenetetrahydrofolate <=> 5,10-Methenyltetrahydrofolate. 5,10-Methylenetetrahydrofolate + NADP+ <=> 5,10-Methenyltetrahydrofolate + NADPH (R01220, EC 1.5.1.5). Catalysed by methylenetetrahydrofolate dehydrogenase (NADP+) / methenyltetrahydrofolate cyclohydrolase: folD (MRA_3396).
(3) 5,10-Methenyltetrahydrofolate <=> 10-Formyltetrahydrofolate. 5,10-Methenyltetrahydrofolate + H2O <=> 10-Formyltetrahydrofolate + H+ (R01655, EC 3.5.4.9). Catalysed by methylenetetrahydrofolate dehydrogenase (NADP+) / methenyltetrahydrofolate cyclohydrolase: folD.
(4) 10-Formyltetrahydrofolate <=> Tetrahydrofolate. Reaction R00943. No gene is listed for this step.

Reaction sequence 75 (genes listed for only part of it)
(1) Pyruvate <=> (R)-2-Methylmalate. Reaction R07399. No gene is listed for this step.
(2) (R)-2-Methylmalate <=> 2-Methylmaleate. (R)-2-Methylmalate <=> 2-Methylmaleate + H2O (R03896, EC 4.2.1.35). Catalysed by 3-isopropylmalate/(R)-2-methylmalate dehydratase large subunit: leuC; 3-isopropylmalate/(R)-2-methylmalate dehydratase small subunit: leuD.
(3) 2-Methylmaleate <=> D-erythro-3-Methylmalate. 2-Methylmaleate + H2O <=> D-erythro-3-Methylmalate (R03898, EC 4.2.1.35). Catalysed by 3-isopropylmalate/(R)-2-methylmalate dehydratase large subunit: leuC; 3-isopropylmalate/(R)-2-methylmalate dehydratase small subunit: leuD.
(4) D-erythro-3-Methylmalate <=> 2-Oxobutanoate. 2-Oxobutanoate + CO2 + NADH + H+ <=> D-erythro-3-Methylmalate + NAD+ (R00994, EC 1.1.1.85). Catalysed by 3-isopropylmalate dehydrogenase: leuB.

Reaction sequence 76 (genes listed for only part of it)
(1) 5-(2-Hydroxyethyl)-4-methylthiazole <=> 4-Methyl-5-(2-phosphooxyethyl)thiazole. Reaction R04448. No gene is listed for this step.
(2) New starting compound: 4-Amino-5-hydroxymethyl-2-methylpyrimidine <=> 4-Amino-2-methyl-5-(phosphooxymethyl)pyrimidine. ATP + 4-Amino-5-hydroxymethyl-2-methylpyrimidine <=> ADP + 4-Amino-2-methyl-5-(phosphooxymethyl)pyrimidine (R03471, EC 2.7.1.49). Catalysed by hydroxymethylpyrimidine/phosphomethylpyrimidine kinase: thiD.
(3) 4-Amino-2-methyl-5-(phosphooxymethyl)pyrimidine <=> 4-Amino-5-hydroxymethyl-2-methylpyrimidine diphosphate. Reaction R04509 (thiD), as in step 7 of reaction sequence 68.
(4) 4-Amino-5-hydroxymethyl-2-methylpyrimidine diphosphate + 4-Methyl-5-(2-phosphooxyethyl)thiazole <=> Thiamin monophosphate. 4-Amino-5-hydroxymethyl-2-methylpyrimidine diphosphate + 4-Methyl-5-(2-phosphooxyethyl)thiazole <=> Diphosphate + Thiamin monophosphate (R03223, EC 2.5.1.3). Catalysed by thiamine-phosphate pyrophosphorylase: thiE.

Reaction sequence 77 (genes listed for only part of it)
(1) Sedoheptulose 7-phosphate <=> D-glycero-alpha-D-manno-Heptose 7-phosphate (R09769, EC 5.3.1.28). Catalysed by D-sedoheptulose 7-phosphate isomerase: gmhA (MRA_0119).
(2) D-glycero-alpha-D-manno-Heptose 7-phosphate <=> D-glycero-alpha-D-manno-Heptose 1,7-bisphosphate. D-glycero-alpha-D-manno-Heptose 7-phosphate + ATP <=> D-glycero-alpha-D-manno-Heptose 1,7-bisphosphate + ADP (R09770, EC 2.7.1.168). Catalysed by D-glycero-alpha-D-manno-heptose-7-phosphate kinase: hddA (MRA_0121).
(3) D-glycero-alpha-D-manno-Heptose 1,7-bisphosphate <=> D-glycero-alpha-D-manno-Heptose 1-phosphate. D-glycero-alpha-D-manno-Heptose 1,7-bisphosphate + H2O <=> D-glycero-alpha-D-manno-Heptose 1-phosphate + Orthophosphate (R09771, EC 3.1.3.83). Catalysed by D-glycero-D-manno-heptose 1,7-bisphosphate phosphatase: gmhB (MRA_0120).
(4) D-glycero-alpha-D-manno-Heptose 1-phosphate <=> GDP-D-glycero-alpha-D-manno-heptose. Reaction R09772. No gene is listed for this step.

Reaction sequence 78 (genes listed for only part of it)
(1) Putrescine <=> N-Acetylputrescine. Reaction R01156. No gene is listed for this step.
(2) N-Acetylputrescine <=> N4-Acetylaminobutanal. N-Acetylputrescine + H2O + Oxygen <=> N4-Acetylaminobutanal + Ammonia + Hydrogen peroxide (R04025, EC 1.4.3.4). Catalysed by monoamine oxidase: aofH (MRA_3203).
(3) N4-Acetylaminobutanal <=> 4-Acetamidobutanoate. N4-Acetylaminobutanal + NAD+ + H2O <=> 4-Acetamidobutanoate + NADH + H+ (R05050, EC 1.2.1.3). Catalysed by aldehyde dehydrogenase (NAD+): MRA_0154, MRA_0231, aldA (MRA_0777).
(4) 4-Acetamidobutanoate <=> 4-Aminobutanoate. Reaction R01987. No gene is listed for this step.

Reaction sequence 79
(1) Starch <=> D-Glucose 1-phosphate. Starch + Orthophosphate <=> Amylose + D-Glucose 1-phosphate (R02111, EC 2.4.1.1). Catalysed by glycogen phosphorylase: glgP (MRA_1336); 4-alpha-glucanotransferase: malQ (MRA_1796).
(2) D-Glucose 1-phosphate <=> D-Glucose 6-phosphate (R08639, EC 5.4.2.2). Catalysed by phosphoglucomutase: pgmA.

Further reactions
(25R)-3alpha,7alpha,12alpha-Trihydroxy-5beta-cholestan-26-oyl-CoA <=> (25S)-3alpha,7alpha,12alpha-Trihydroxy-5beta-cholestan-26-oyl-CoA (R08734, EC 5.1.99.4). Catalysed by alpha-methylacyl-CoA racemase: far (MRA_0863), mcr (MRA_1153).
(25R)-3alpha,7alpha-Dihydroxy-5beta-cholestanoyl-CoA <=> (25S)-3alpha,7alpha-Dihydroxy-5beta-cholestanoyl-CoA (R08739, EC 5.1.99.4). Catalysed by alpha-methylacyl-CoA racemase: far, mcr.
Obtusifoliol <=> 4alpha-Methyl-5alpha-ergosta-8,14,24(28)-trien-3beta-ol. Obtusifoliol + 3 [Reduced NADPH---hemoprotein reductase] + 3 Oxygen <=> 4alpha-Methyl-5alpha-ergosta-8,14,24(28)-trien-3beta-ol + Formate + 3 [Oxidized NADPH---hemoprotein reductase] + 4 H2O (R05731, EC 1.14.14.154). Catalysed by sterol 14alpha-demethylase: cyp51 (MRA_0773).
3-Hydroxypropionyl-CoA <=> Propenoyl-CoA. 3-Hydroxypropionyl-CoA <=> Propenoyl-CoA + H2O (R03045, EC 4.2.1.17). Catalysed by enoyl-CoA hydratase: echA8, echA12, echA14, echA17; 3-hydroxyacyl-CoA dehydrogenase / enoyl-CoA hydratase / 3-hydroxybutyryl-CoA epimerase: fadB.
Lanosterol <=> 4,4-Dimethyl-5alpha-cholesta-8,14,24-trien-3beta-ol. Lanosterol + 3 [Reduced NADPH---hemoprotein reductase] + 3 Oxygen <=> 4,4-Dimethyl-5alpha-cholesta-8,14,24-trien-3beta-ol + Formate + 3 [Oxidized NADPH---hemoprotein reductase] + 4 H2O (R05640, EC 1.14.14.154). Catalysed by sterol 14alpha-demethylase: cyp51.
2-Hydroxy-2,4-pentadienoate <=> 4-Hydroxy-2-oxopentanoate. 2-Hydroxy-2,4-pentadienoate + H2O <=> 4-Hydroxy-2-oxopentanoate (R02601, EC 4.2.1.80). Catalysed by 2-keto-4-pentenoate hydratase: mhpD (MRA_3575).
4-Hydroxy-2-oxopentanoate <=> Pyruvate + Acetaldehyde. Acetaldehyde + Pyruvate <=> 4-Hydroxy-2-oxopentanoate (R00750, EC 4.1.3.39). Catalysed by 4-hydroxy 2-oxovalerate aldolase: mhpE (MRA_3509), bphI (MRA_3573).
Acetaldehyde <=> Acetyl-CoA. Acetaldehyde + CoA + NAD+ <=> Acetyl-CoA + NADH + H+ (R00228, EC 1.2.1.10). Catalysed by acetaldehyde dehydrogenase: mhpF (MRA_3574).
3-Oxo-OPC8-CoA <=> OPC6-CoA. OPC6-CoA + Acetyl-CoA <=> CoA + 3-Oxo-OPC8-CoA (R07891, EC 2.3.1.16). Catalysed by acetyl-CoA acyltransferase: ltp1, fadA5, fadA6.
3-Oxo-OPC6-CoA <=> OPC4-CoA. OPC4-CoA + Acetyl-CoA <=> CoA + 3-Oxo-OPC6-CoA (R07895, EC 2.3.1.16). Catalysed by acetyl-CoA acyltransferase: ltp1, fadA5, fadA6.
3-Oxo-OPC4-CoA <=> (+)-7-Isojasmonic acid CoA. (+)-7-Isojasmonic acid CoA + Acetyl-CoA <=> CoA + 3-Oxo-OPC4-CoA (R07899, EC 2.3.1.16). Catalysed by acetyl-CoA acyltransferase: ltp1, fadA5, fadA6.
(2S)-Ethylmalonyl-CoA <=> (2R)-Ethylmalonyl-CoA (R09979, EC 5.1.99.1). Catalysed by methylmalonyl-CoA/ethylmalonyl-CoA epimerase: MRA_1330.
2-Oxoglutarate <=> L-Glutamate. L-Glutamate + NADP+ + H2O <=> 2-Oxoglutarate + Ammonia + NADPH + H+ (R00248, EC 1.4.1.13). Catalysed by glutamate synthase (NADPH) large chain: gltB (MRA_3899); glutamate synthase (NADPH) small chain: gltD (MRA_3898).
D-Erythrose 4-phosphate + Glycerone phosphate <=> Sedoheptulose 1,7-bisphosphate. Sedoheptulose 1,7-bisphosphate <=> Glycerone phosphate + D-Erythrose 4-phosphate (R01829, EC 4.1.2.13). Catalysed by fructose-bisphosphate aldolase, class II: fba.
S-Adenosylmethioninamine <=> 5'-Methylthioadenosine. S-Adenosylmethioninamine + Putrescine <=> 5'-Methylthioadenosine + Spermidine (R01920, EC 2.5.1.16). Catalysed by spermidine synthase: speE (MRA_2629).
5'-Methylthioadenosine <=> 5-Methylthio-D-ribose. 5'-Methylthioadenosine + H2O <=> Adenine + 5-Methylthio-D-ribose (R01401, EC 3.2.2.9). Catalysed by adenosylhomocysteine nucleosidase: mtn (MRA_0095).
5'-Methylthioadenosine <=> S-Methyl-5-thio-D-ribose 1-phosphate. 5'-Methylthioadenosine + Orthophosphate <=> Adenine + S-Methyl-5-thio-D-ribose 1-phosphate (R01402, EC 2.4.2.28). Catalysed by 5'-methylthioadenosine phosphorylase: pnp (MRA_0542); purine-nucleoside/S-methyl-5'-thioadenosine phosphorylase / adenosine deaminase: yfiH (MRA_2164).
Cobalt-sirohydrochlorin <=> Cobalt-factor III. Cobalt-sirohydrochlorin + S-Adenosyl-L-methionine <=> Cobalt-factor III + S-Adenosyl-L-homocysteine (R05808, EC 2.1.1.151). Catalysed by precorrin-2 C20-methyltransferase / precorrin-3B C17-methyltransferase: cobI.
Cobalt-precorrin 4 <=> Cobalt-precorrin 5A. Cobalt-precorrin 4 + S-Adenosyl-L-methionine <=> Cobalt-precorrin 5A + S-Adenosyl-L-homocysteine (R05810, EC 2.1.1.271). Catalysed by precorrin-4/cobalt-precorrin-4 C11-methyltransferase: cobM.
Cobalt-precorrin 6 <=> Cobalt-dihydro-precorrin 6. Cobalt-precorrin 6 + NADH + H+ <=> Cobalt-dihydro-precorrin 6 + NAD+ (R05812, EC 1.3.1.106). Catalysed by precorrin-6A/cobalt-precorrin-6A reductase: cobK.
Cobalt-dihydro-precorrin 6 <=> Cobalt-precorrin 7. Cobalt-dihydro-precorrin 6 + S-Adenosyl-L-methionine <=> Cobalt-precorrin 7 + S-Adenosyl-L-homocysteine + CO2 (R07774, EC 2.1.1.196). Catalysed by precorrin-6B C5,15-methyltransferase / cobalt-precorrin-6B C5,C15-methyltransferase: cobL.
Cobalt-precorrin 7 <=> Cobalt-precorrin 8. Cobalt-precorrin 7 + S-Adenosyl-L-methionine <=> Cobalt-precorrin 8 + S-Adenosyl-L-homocysteine (R07775, EC 2.1.1.289). Catalysed by precorrin-6B C5,15-methyltransferase / cobalt-precorrin-6B C5,C15-methyltransferase: cobL.
Cobalt-precorrin 8 <=> Cobyrinate (R05814, EC 5.4.99.60). Catalysed by precorrin-8X/cobalt-precorrin-8 methylmutase: cobH.
Cobyrinate <=> Cob(II)yrinate a,c diamide. Cobyrinate + 2 L-Glutamine + 2 ATP + 2 H2O <=> Cob(II)yrinate a,c diamide + 2 L-Glutamate + 2 ADP + 2 Orthophosphate (R05815, EC 6.3.5.11). Catalysed by cobyrinic acid a,c-diamide synthase: cobB.
Geranylgeranyl diphosphate <=> Prephytoene diphosphate. 2 Geranylgeranyl diphosphate <=> Diphosphate + Prephytoene diphosphate (R02065, EC 2.5.1.32). Catalysed by 15-cis-phytoene synthase: phyA (MRA_3437).
Prephytoene diphosphate <=> 15-cis-Phytoene. Prephytoene diphosphate <=> Diphosphate + 15-cis-Phytoene (R04218, EC 2.5.1.32). Catalysed by 15-cis-phytoene synthase: phyA.
Dolichyl phosphate D-mannose + [Protein]-L-serine <=> (Man)1 (Ser/Thr)1. Dolichyl phosphate D-mannose + [Protein]-L-serine <=> Dolichyl phosphate + G13027 (R07620, EC 2.4.1.109). Catalysed by dolichyl-phosphate-mannose-protein mannosyltransferase: MRA_1011.
5-Aminopentanoate <=> 5-Oxopentanoate. 5-Aminopentanoate + 2-Oxoglutarate <=> 5-Oxopentanoate + L-Glutamate (R02274, EC 2.6.1.48). Catalysed by 4-aminobutyrate aminotransferase / (S)-3-amino-2-methylpropionate transaminase / 5-aminovalerate transaminase: gabT.
5-Oxopentanoate <=> Glutarate. 5-Oxopentanoate + NAD+ + H2O <=> Glutarate + NADH + H+ (R02401, EC 1.2.1.20). Catalysed by succinate-semialdehyde dehydrogenase / glutarate-semialdehyde dehydrogenase: gabD1, gabD2.
Glutaryl-CoA <=> Crotonoyl-CoA. Glutaryl-CoA + Electron-transferring flavoprotein <=> Crotonoyl-CoA + Reduced electron-transferring flavoprotein + CO2 (R02488, EC 1.3.8.6). Catalysed by glutaryl-CoA dehydrogenase: fadE7 (MRA_0406).
L-2-Aminoadipate 6-semialdehyde <=> L-2-Aminoadipate (R13037). Catalysed by L-aminoadipate-semialdehyde dehydrogenase: pcd (MRA_3334).
D-Glycerate <=> 2-Phospho-D-glycerate. D-Glycerate + ATP <=> 2-Phospho-D-glycerate + ADP (R08572, EC 2.7.1.165). Catalysed by glycerate 2-kinase: MRA_2221.
Glycolate + Oxygen <=> Glyoxylate + Hydrogen peroxide (R00475, EC 1.1.3.15). Catalysed by glycolate dehydrogenase FAD-linked subunit: MRA_1265, MRA_2299.
3-Ketoglutaryl-[acp] methyl ester <=> 3-Hydroxyglutaryl-[acp] methyl ester. 3-Ketoglutaryl-[acp] methyl ester + NADPH + H+ <=> 3-Hydroxyglutaryl-[acp] methyl ester + NADP+ (R10116, EC 1.1.1.100). Catalysed by 3-oxoacyl-[acyl-carrier protein] reductase: fabG-1, fabG-2.
3-Ketopimeloyl-[acp] methyl ester <=> 3-Hydroxypimeloyl-[acp] methyl ester. 3-Ketopimeloyl-[acp] methyl ester + NADPH + H+ <=> 3-Hydroxypimeloyl-[acp] methyl ester + NADP+ (R10120, EC 1.1.1.100). Catalysed by 3-oxoacyl-[acyl-carrier protein] reductase: fabG-1, fabG-2.
Guanosine <=> alpha-D-Ribose 1-phosphate. Guanosine + Orthophosphate <=> Guanine + alpha-D-Ribose 1-phosphate (R02147, EC 2.4.2.1). Catalysed by purine-nucleoside phosphorylase: deoD (MRA_3348); purine-nucleoside/S-methyl-5'-thioadenosine phosphorylase / adenosine deaminase: yfiH.
D-Ribulose 1-phosphate <=> Glycerone phosphate. D-Ribulose 1-phosphate <=> Glycerone phosphate + Glycolaldehyde (R12696, EC 4.1.2.17). Catalysed by L-fuculose-phosphate aldolase: fucA (MRA_0735).
Chorismate <=> 4-Hydroxybenzoate. 4-Hydroxybenzoate + Pyruvate <=> Chorismate (R01302, EC 4.1.3.40). Catalysed by chorismate lyase: MRA_2976.
2-Methoxy-6-all-trans-polyprenyl-1,4-benzoquinol <=> 5-Methoxy-2-methyl-3-(all-trans-polyprenyl)benzene-1,4-diol. S-Adenosyl-L-methionine + 2-Methoxy-6-all-trans-polyprenyl-1,4-benzoquinol <=> S-Adenosyl-L-homocysteine + 5-Methoxy-2-methyl-3-(all-trans-polyprenyl)benzene-1,4-diol (R09737, EC 2.1.1.201). Catalysed by demethylmenaquinone methyltransferase / 2-methoxy-6-polyprenyl-1,4-benzoquinol methylase: menH.
UDP-glucose <=> UDP-glucuronate. UDP-glucose + H2O + 2 NAD+ <=> UDP-glucuronate + 2 NADH + 2 H+ (R00286, EC 1.1.1.22). Catalysed by UDPglucose 6-dehydrogenase: udgA (MRA_0331).
D-Xylulose <=> D-Xylulose 5-phosphate. ATP + D-Xylulose <=> ADP + D-Xylulose 5-phosphate (R01639, EC 2.7.1.17). Catalysed by xylulokinase: xylB (MRA_0737).
trans-Cinnamate <=> cis-3-(3-Carboxyethenyl)-3,5-cyclohexadiene-1,2-diol. trans-Cinnamate + Oxygen + NADH + H+ <=> cis-3-(3-Carboxyethenyl)-3,5-cyclohexadiene-1,2-diol + NAD+ (R06783, EC 1.14.12.19). Catalysed by 3-phenylpropionate/trans-cinnamate dioxygenase ferredoxin reductase component: MRA_1880.
5-Carboxy-2-pentenoyl-CoA <=> (3S)-3-Hydroxyadipyl-CoA. 5-Carboxy-2-pentenoyl-CoA + H2O <=> (3S)-3-Hydroxyadipyl-CoA (R06942, EC 4.2.1.17). Catalysed by enoyl-CoA hydratase: echA8, echA12, echA14, echA17; 3-hydroxyacyl-CoA dehydrogenase / enoyl-CoA hydratase / 3-hydroxybutyryl-CoA epimerase: fadB.
(3S)-3-Hydroxyadipyl-CoA <=> 3-Oxoadipyl-CoA. (3S)-3-Hydroxyadipyl-CoA + NAD+ <=> 3-Oxoadipyl-CoA + NADH + H+ (R06941, EC 1.1.1.157, 1.1.1.35). Catalysed by 3-hydroxybutyryl-CoA dehydrogenase: fadB2 (MRA_0474), fadB3 (MRA_1725); 3-hydroxyacyl-CoA dehydrogenase / enoyl-CoA hydratase / 3-hydroxybutyryl-CoA epimerase: fadB.
3-Oxoadipyl-CoA <=> Succinyl-CoA. Succinyl-CoA + Acetyl-CoA <=> CoA + 3-Oxoadipyl-CoA (R00829, EC 2.3.1.16). Catalysed by acetyl-CoA acyltransferase: ltp1, fadA5, fadA6.
3,4-Dihydroxy-L-phenylalanine <=> 4,5-seco-Dopa. 3,4-Dihydroxy-L-phenylalanine + Oxygen <=> 4,5-seco-Dopa (R08836, EC 1.13.11.-). Catalysed by 4,5-DOPA dioxygenase extradiol: ptrBa (MRA_0790).
Pyruvate <=> L-Alanine. L-Alanine + 2-Oxoglutarate <=> Pyruvate + L-Glutamate (R00258, EC 2.6.1.2). Catalysed by alanine-synthesizing transaminase: aspC (MRA_0346).
Anthraniloyl-CoA <=> 2-Methylquinolin-4-ol. Anthraniloyl-CoA + 2 Malonyl-CoA <=> 2-Methylquinolin-4-ol + 3 CO2 + 3 CoA (R12049, EC 2.3.1.-). Catalysed by acyl carrier protein: MRA_1352, acpM (MRA_2264).
Indoleglycerol phosphate <=> Indole. Indoleglycerol phosphate <=> Indole + D-Glyceraldehyde 3-phosphate (R02340, EC 4.2.1.20). Catalysed by tryptophan synthase alpha chain: trpA; tryptophan synthase beta chain: trpB.
Acetate <=> Acetyl-CoA. ATP + Acetate + CoA <=> AMP + Diphosphate + Acetyl-CoA (R00235, EC 6.2.1.1). Catalysed by acetyl-CoA synthetase: acs (MRA_3702).
2-Oxo-3-hydroxy-4-phosphobutanoate <=> O-Phospho-4-hydroxy-L-threonine. O-Phospho-4-hydroxy-L-threonine + 2-Oxoglutarate <=> 2-Oxo-3-hydroxy-4-phosphobutanoate + L-Glutamate (R05085, EC 2.6.1.52). Catalysed by phosphoserine aminotransferase: serC.
Pyridoxine phosphate <=> Pyridoxal phosphate. Pyridoxine phosphate + Oxygen <=> Hydrogen peroxide + Pyridoxal phosphate (R00278, EC 1.4.3.5). Catalysed by pyridoxamine 5'-phosphate oxidase: pdxH (MRA_2635).
L-4-Hydroxyphenylglycine + L-Arginine + L-Serine <=> Nocardicin G. 5 ATP + 3 L-4-Hydroxyphenylglycine + L-Arginine + L-Serine + H2O <=> 5 AMP + 5 Diphosphate + Nocardicin G + L-4-Hydroxyphenylglycyl-L-arginine (R10880). Catalysed by MbtH protein: mbtH (MRA_2400).
Adenosine <=> Inosine. Adenosine + H2O <=> Inosine + Ammonia (R01560, EC 3.5.4.4). Catalysed by adenosine deaminase: add (MRA_3355); purine-nucleoside/S-methyl-5'-thioadenosine phosphorylase / adenosine deaminase: yfiH.
Inosine <=> Hypoxanthine. Inosine + Orthophosphate <=> Hypoxanthine + alpha-D-Ribose 1-phosphate (R01863, EC 2.4.2.1). Catalysed by purine-nucleoside phosphorylase: deoD; purine-nucleoside/S-methyl-5'-thioadenosine phosphorylase / adenosine deaminase: yfiH.
Thiamin monophosphate <=> Thiamine. Thiamin monophosphate + H2O <=> Thiamine + Orthophosphate (R02135, EC 3.1.3.100). Catalysed by ribosome biogenesis GTPase / thiamine phosphate phosphatase: MRA_3269.
2-trans,6-trans-Farnesal <=> Farnesoic acid. 2-trans,6-trans-Farnesal + NAD+ + H2O <=> Farnesoic acid + NADH + H+ (R08146, EC 1.2.1.3). Catalysed by aldehyde dehydrogenase (NAD+): MRA_0154, MRA_0231, aldA.
L-Threonine <=> 2-Oxobutanoate. L-Threonine <=> 2-Oxobutanoate + Ammonia (R00996, EC 4.3.1.19). Catalysed by threonine dehydratase: ilvA (MRA_1571).
S-Adenosyl-L-homocysteine <=> S-Ribosyl-L-homocysteine. S-Adenosyl-L-homocysteine + H2O <=> S-Ribosyl-L-homocysteine + Adenine (R00194, EC 3.2.2.9). Catalysed by adenosylhomocysteine nucleosidase: mtn.
(2R)-3-Sulfolactate <=> 3-Sulfopyruvate. (2R)-3-Sulfolactate + NAD+ <=> 3-Sulfopyruvate + NADH + H+ (R07136, EC 1.1.1.37). Catalysed by malate dehydrogenase: mdh.
Sedoheptulose 7-phosphate <=> D-glycero-beta-D-manno-Heptose 7-phosphate (R05645, EC 5.3.1.28). Catalysed by D-sedoheptulose 7-phosphate isomerase: gmhA.
D-glycero-beta-D-manno-Heptose 1,7-bisphosphate <=> D-glycero-beta-D-manno-Heptose 1-phosphate. D-glycero-beta-D-manno-Heptose 1,7-bisphosphate + H2O <=> D-glycero-beta-D-manno-Heptose 1-phosphate + Orthophosphate (R05647, EC 3.1.3.82). Catalysed by D-glycero-D-manno-heptose 1,7-bisphosphate phosphatase: gmhB.
3-Oxopropanoate <=> Acetyl-CoA. 3-Oxopropanoate + CoA + NAD+ <=> Acetyl-CoA + CO2 + NADH + H+ (R00705, EC 1.2.1.18, 1.2.1.27). Catalysed by malonate-semialdehyde dehydrogenase (acetylating) / methylmalonate-semialdehyde dehydrogenase: mmsA (MRA_0762).
3-Oxopropanoate <=> Acetyl-CoA. 3-Oxopropanoate + CoA + NADP+ <=> Acetyl-CoA + CO2 + NADPH + H+ (R00706, EC 1.2.1.18). Catalysed by malonate-semialdehyde dehydrogenase (acetylating) / methylmalonate-semialdehyde dehydrogenase: mmsA.
O-Phospho-L-homoserine <=> L-Threonine. O-Phospho-L-homoserine + H2O <=> L-Threonine + Orthophosphate (R01466, EC 4.2.3.1). Catalysed by threonine synthase: thrC (MRA_1303).
N-Acylsphingosine <=> Sphingosine. N-Acylsphingosine + H2O <=> Fatty acid + Sphingosine (R01494, EC 3.5.1.23). Catalysed by neutral ceramidase: MRA_0679.
Acetyl-CoA <=> Acetyl-[acyl-carrier protein]. Acetyl-CoA + Acyl-carrier protein <=> CoA + Acetyl-[acyl-carrier protein] (R01624, EC 2.3.1.-). Catalysed by fatty acid synthase, bacteria type: fas.
L-Serine <=> Pyruvate. L-Serine <=> Pyruvate + Ammonia (R00220, EC 4.3.1.17, 4.3.1.19). Catalysed by L-serine dehydratase: sdaA (MRA_0071); threonine dehydratase: ilvA.
3-Aminopropanal <=> beta-Alanine. 3-Aminopropanal + NAD+ + H2O <=> beta-Alanine + NADH + H+ (R00904, EC 1.2.1.3). Catalysed by aldehyde dehydrogenase (NAD+): MRA_0154, MRA_0231, aldA.
8-Amino-7-(carboxyamino)nonanoate <=> Dethiobiotin. 8-Amino-7-(carboxyamino)nonanoate + ATP <=> Dethiobiotin + ADP + Orthophosphate (R12934, EC 6.3.3.3). Catalysed by dethiobiotin synthetase: bioD.
1D-myo-Inositol 3-phosphate <=> myo-Inositol. 1D-myo-Inositol 3-phosphate + H2O <=> myo-Inositol + Orthophosphate (R01187, EC 3.1.3.25). Catalysed by myo-inositol-1(or 4)-monophosphatase: impA (MRA_1614), suhB (MRA_2729).
sn-Glycerol 3-phosphate <=> 1-Acyl-sn-glycerol 3-phosphate. sn-Glycerol 3-phosphate + Acyl-CoA <=> 1-Acyl-sn-glycerol 3-phosphate + CoA (R00851, EC 2.3.1.15). Catalysed by glycerol-3-phosphate O-acyltransferase: plsB1 (MRA_1563), plsB2 (MRA_2507).
1-Acyl-sn-glycerol 3-phosphate <=> Phosphatidate. Phosphatidate + CoA <=> 1-Acyl-sn-glycerol 3-phosphate + Acyl-CoA (R02241, EC 2.3.1.51). Catalysed by 1-acyl-sn-glycerol-3-phosphate acyltransferase: MRA_2197.
1,2-Diacyl-sn-glycerol <=> Triacylglycerol. Triacylglycerol + CoA <=> 1,2-Diacyl-sn-glycerol + Acyl-CoA (R02251, EC 2.3.1.20). Catalysed by wax synthase / diacylglycerol O-acyltransferase: MRA_0229, MRA_0903, MRA_1434, MRA_1774, MRA_2303, MRA_2509, MRA_3119, MRA_3120, MRA_3162, MRA_3275, MRA_3411, MRA_3520, MRA_3772, MRA_3778; diacylglycerol O-acyltransferase / trehalose O-mycolyltransferase / mycolyltransferase Ag85: fbpC, fbpB, fbpA.
2,5-Dioxopentanoate <=> 2-Oxoglutarate. 2,5-Dioxopentanoate + NADP+ + H2O <=> 2-Oxoglutarate + NADPH + H+ (R00264, EC 1.2.1.3). Catalysed by aldehyde dehydrogenase (NAD+): MRA_0154, MRA_0231, aldA.
dTDP-4-oxo-6-deoxy-D-glucose <=> dTDP-4-amino-4,6-dideoxy-D-galactose. dTDP-4-amino-4,6-dideoxy-D-galactose + 2-Oxoglutarate <=> dTDP-4-oxo-6-deoxy-D-glucose + L-Glutamate (R04438, EC 2.6.1.59). Catalysed by dTDP-4-amino-4,6-dideoxygalactose transaminase: MRA_1515.
L-Arogenate <=> L-Phenylalanine. L-Arogenate <=> L-Phenylalanine + H2O + CO2 (R00691, EC 4.2.1.51). Catalysed by prephenate dehydratase: pheA.
L-Glutamate 5-semialdehyde <=> L-Glutamate. L-Glutamate 5-semialdehyde + NADP+ + H2O <=> L-Glutamate + NADPH + H+ (R13148, EC 1.2.1.88). Catalysed by 1-pyrroline-5-carboxylate dehydrogenase: rocA (MRA_1197).
GDP-4-dehydro-6-deoxy-D-mannose <=> GDP-L-fucose. GDP-L-fucose + NADP+ <=> GDP-4-dehydro-6-deoxy-D-mannose + NADPH + H+ (R05692, EC 1.1.1.271). Catalysed by GDP-L-fucose synthase: epiA (MRA_1524).

Name of this pathway: Metabolic pathways - Mycobacterium tuberculosis H37Ra
KEGG pathway mra01100
